# Cardiolipin Biosynthesis CL(i-13:0/i-16:0/i-19:0/i-20:0) (SMP0058433, PW059358)

Organism: Homo sapiens
Category: Disease

## Description
Cardiolipin (CL) is an important component of the inner mitochondrial membrane where it constitutes about 20% of the total lipid composition. It is essential for the optimal function of numerous enzymes that are involved in mitochondrial energy metabolism. (Wikipedia) Cardiolipin biosynthesis occurs mainly in the mitochondria, but there also exists an alternative synthesis route for CDP-diacylglycerol that takes place in the endoplasmic reticulum. This second route may supplement this pathway. All membrane-localized enzymes are coloured dark green in the image. First, dihydroxyacetone phosphate (or glycerone phosphate) from glycolysis is used by the cytosolic enzyme glycerol-3-phosphate dehydrogenase [NAD(+)] to synthesize sn-glycerol 3-phosphate. Second, the mitochondrial outer membrane enzyme glycerol-3-phosphate acyltransferase esterifies an acyl-group to the sn-1 position of sn-glycerol 3-phosphate to form 1-acyl-sn-glycerol 3-phosphate (lysophosphatidic acid or LPA). Third, the enzyme 1-acyl-sn-glycerol-3-phosphate acyltransferase converts LPA into phosphatidic acid (PA or 1,2-diacyl-sn-glycerol 3-phosphate) by esterifying an acyl-group to the sn-2 position of the glycerol backbone. PA is then transferred to the inner mitochondrial membrane to continue cardiolipin synthesis. Fourth, magnesium-dependent phosphatidate cytidylyltransferase catalyzes the conversion of PA into CDP-diacylglycerol. Fifth, CDP-diacylglycerol--glycerol-3-phosphate 3-phosphatidyltransferase synthesizes phosphatidylglycerophosphate (PGP). Sixth, phosphatidylglycerophosphatase and protein-tyrosine phosphatase dephosphorylates PGP to form phosphatidylglycerol (PG). Last, cardiolipin synthase catalyzes the synthesis of cardiolipin by transferring a phosphatidyl group from a second CDP-diacylglycerol to PG. It requires a divalent metal cation cofactor. Newly synthesized cardiolipins undergo remodeling, a process carried out by the enzyme tafazzin. A mutated tafazzin gene disrupts this post-synthetic remodeling and causes Barth syndrome (BTHS), an X-linked human disease (PMID: 16973164). BTHS patients seem to lack acyl specificity and consequently, many potential cardiolipin species can exist (PMID: 16226238).

## Steps
1. NADH + Dihydroxyacetone phosphate + Hydrogen Ion => NAD + Glycerol 3-phosphate; enzyme: Glycerol-3-phosphate dehydrogenase [NAD(+)], cytoplasmic (GPD1)
2. Isotridecanoyl-CoA + Glycerol 3-phosphate => Coenzyme A + LPA(i-13:0/0:0); enzyme: Glycerol-3-phosphate acyltransferase 1, mitochondrial (GPAM)
3. LPA(i-13:0/0:0) + Isohexadecanoyl-CoA => Coenzyme A + PA(i-13:0/i-16:0); enzyme: 1-acyl-sn-glycerol-3-phosphate acyltransferase epsilon (AGPAT5)
4. PA(i-13:0/i-16:0) + Cytidine triphosphate => CDP-DG(i-13:0/i-16:0) + Pyrophosphate; enzyme: Phosphatidate cytidylyltransferase 2 (CDS2); EC 2.7.7.41
5. CDP-DG(i-13:0/i-16:0) + Glycerol 3-phosphate => Cytidine monophosphate + PGP(i-13:0/i-16:0); enzyme: CDP-diacylglycerol--glycerol-3-phosphate 3-phosphatidyltransferase, mitochondrial (PGS1); EC 2.7.8.5
6. Water + PGP(i-13:0/i-16:0) => PG(i-13:0/i-16:0) + Phosphate; enzyme: Phosphatidylglycerophosphatase and protein-tyrosine phosphatase 1 (PTPMT1)
7. PG(i-13:0/i-16:0) + CDP-DG(i-19:0/i-20:0) => Cytidine monophosphate + CL(i-13:0/i-16:0/i-19:0/i-20:0); enzyme: Cardiolipin synthase (CRLS1)

## Linked pathways
Glycolysis via Dihydroxyacetone phosphate

## Proteins
Phosphatidate cytidylyltransferase 2 (CDS2, O95674); Cardiolipin synthase (CRLS1, Q9UJA2); CDP-diacylglycerol--glycerol-3-phosphate 3-phosphatidyltransferase, mitochondrial (PGS1, Q32NB8); Glycerol-3-phosphate acyltransferase 1, mitochondrial (GPAM, Q9HCL2); Glycerol-3-phosphate dehydrogenase [NAD(+)], cytoplasmic (GPD1, P21695); Phosphatidylglycerophosphatase and protein-tyrosine phosphatase 1 (PTPMT1, Q8WUK0); 1-acyl-sn-glycerol-3-phosphate acyltransferase epsilon (AGPAT5, Q9NUQ2)

## Metabolites
CDP-DG(i-13:0/i-16:0); CDP-DG(i-19:0/i-20:0); CL(i-13:0/i-16:0/i-19:0/i-20:0); Coenzyme A; Cytidine monophosphate; Cytidine triphosphate; Dihydroxyacetone phosphate; Glycerol 3-phosphate; Hydrogen Ion; Isohexadecanoyl-CoA; Isotridecanoyl-CoA; LPA(i-13:0/0:0); NAD; NADH; PA(i-13:0/i-16:0); PG(i-13:0/i-16:0); PGP(i-13:0/i-16:0); Phosphate; Pyrophosphate; Water

## References
PMID 16678169, PMID 21173190, PMID 22409430, PMID 18238778, PMID 16460752, PMID 24549054, PMID 7772607, PMID 14702039, PMID 17974005